A KEGG organism pathway
Organism: Colobus angolensis palliatus (Angola colobus) (Eukaryotes > Animals > Mammals > Primates) (part 2 of 2)
Genes are placed on KEGG's reference pathway by orthology. The organism may not use every step.

Reaction sequence 2
(25) Butanoyl-CoA <=> Crotonoyl-CoA. Butanoyl-CoA + FAD <=> FADH2 + Crotonoyl-CoA (R01175, EC 1.3.3.6, 1.3.8.1, 1.3.8.7). Catalysed by acyl-CoA oxidase: ACOX3, ACOX1; butyryl-CoA dehydrogenase: ACADS; acyl-CoA dehydrogenase: ACADM; short-chain 2-methylacyl-CoA dehydrogenase: ACADSB.
(26) Crotonoyl-CoA <=> (S)-3-Hydroxybutanoyl-CoA. (S)-3-Hydroxybutanoyl-CoA <=> Crotonoyl-CoA + H2O (R03026, EC 4.2.1.17). Catalysed by enoyl-CoA hydratase: ECHS1; enoyl-CoA hydratase / 3-hydroxyacyl-CoA dehydrogenase / 3,2-trans-enoyl-CoA isomerase: EHHADH; enoyl-CoA hydratase / long-chain 3-hydroxyacyl-CoA dehydrogenase: HADHA.
(27) (S)-3-Hydroxybutanoyl-CoA <=> Acetoacetyl-CoA. (S)-3-Hydroxybutanoyl-CoA + NAD+ <=> Acetoacetyl-CoA + NADH + H+ (R01975, EC 1.1.1.35). Catalysed by 3-hydroxyacyl-CoA dehydrogenase: HADH; enoyl-CoA hydratase / 3-hydroxyacyl-CoA dehydrogenase / 3,2-trans-enoyl-CoA isomerase: EHHADH.
(28) Acetoacetyl-CoA <=> Acetyl-CoA. 2 Acetyl-CoA <=> CoA + Acetoacetyl-CoA (R00238, EC 2.3.1.16, 2.3.1.9). Catalysed by acetyl-CoA C-acetyltransferase: ACAT1, ACAT2; acetyl-CoA acyltransferase 2: ACAA2; acetyl-CoA acyltransferase: HADHB; acetyl-CoA acyltransferase 1: ACAA1.

Reaction sequence 3
(1) Acyl-CoA + Acetyl-CoA => 3-Oxoacyl-CoA. Acyl-CoA + Acetyl-CoA <=> CoA + 3-Oxoacyl-CoA (R00391, EC 2.3.1.16). Catalysed by acetyl-CoA acyltransferase 2: ACAA2; acetyl-CoA acyltransferase: HADHB.
(2) 3-Oxoacyl-CoA => (3S)-3-Hydroxyacyl-CoA. (3S)-3-Hydroxyacyl-CoA + NAD+ <=> 3-Oxoacyl-CoA + NADH + H+ (R01778, EC 1.1.1.211, 1.1.1.35). Catalysed by 3-hydroxyacyl-CoA dehydrogenase: HADH; enoyl-CoA hydratase / long-chain 3-hydroxyacyl-CoA dehydrogenase: HADHA.
(3) (3S)-3-Hydroxyacyl-CoA => trans-2,3-Dehydroacyl-CoA. (3S)-3-Hydroxyacyl-CoA <=> trans-2,3-Dehydroacyl-CoA + H2O (R02685, EC 4.2.1.17). Catalysed by enoyl-CoA hydratase: ECHS1; enoyl-CoA hydratase / long-chain 3-hydroxyacyl-CoA dehydrogenase: HADHA.
(4) trans-2,3-Dehydroacyl-CoA => Acyl-CoA. Acyl-CoA + NADP+ <=> trans-2,3-Dehydroacyl-CoA + NADPH + H+ (R07162, EC 1.3.1.38). Catalysed by mitochondrial enoyl-[acyl-carrier protein] reductase / trans-2-enoyl-CoA reductase: MECR.
(5) From the substrate of step 1: Butanoyl-CoA + Acetyl-CoA <=> 3-Oxohexanoyl-CoA. Reaction R01177 (ACAT1, ACAT2, ACAA2, HADHB, ACAA1), as in step 24 of reaction sequence 2.
(6) 3-Oxohexanoyl-CoA <=> (S)-Hydroxyhexanoyl-CoA. Reaction R04748 (HADH, EHHADH, HADHA), as in step 23 of reaction sequence 2.
(7) (S)-Hydroxyhexanoyl-CoA <=> trans-Hex-2-enoyl-CoA. Reaction R04749 (ECHS1, EHHADH, HADHA), as in step 22 of reaction sequence 2.
(8) trans-Hex-2-enoyl-CoA => Hexanoyl-CoA. trans-Hex-2-enoyl-CoA + NADPH + H+ <=> Hexanoyl-CoA + NADP+ (R06985, EC 1.3.1.38). Catalysed by mitochondrial enoyl-[acyl-carrier protein] reductase / trans-2-enoyl-CoA reductase: MECR.
(9) Hexanoyl-CoA + Acetyl-CoA <=> 3-Oxooctanoyl-CoA. Reaction R04747 (ACAA2, HADHB, ACAA1), as in step 20 of reaction sequence 2.
(10) 3-Oxooctanoyl-CoA <=> (S)-3-Hydroxyoctanoyl-CoA. Reaction R04745 (HADH, EHHADH, HADHA), as in step 19 of reaction sequence 2.
(11) (S)-3-Hydroxyoctanoyl-CoA <=> trans-Oct-2-enoyl-CoA. Reaction R04746 (ECHS1, EHHADH, HADHA), as in step 18 of reaction sequence 2.
(12) trans-Oct-2-enoyl-CoA => Octanoyl-CoA. Octanoyl-CoA + NADP+ <=> trans-Oct-2-enoyl-CoA + NADPH + H+ (R03776, EC 1.3.1.38). Catalysed by mitochondrial enoyl-[acyl-carrier protein] reductase / trans-2-enoyl-CoA reductase: MECR.
(13) Octanoyl-CoA + Acetyl-CoA <=> 3-Oxodecanoyl-CoA. Reaction R03778 (ACAA2, HADHB, ACAA1), as in step 16 of reaction sequence 2.
(14) 3-Oxodecanoyl-CoA <=> (S)-Hydroxydecanoyl-CoA. Reaction R04743 (HADH, EHHADH, HADHA), as in step 15 of reaction sequence 2.
(15) (S)-Hydroxydecanoyl-CoA <=> trans-Dec-2-enoyl-CoA. Reaction R04744 (ECHS1, EHHADH, HADHA), as in step 14 of reaction sequence 2.
(16) trans-Dec-2-enoyl-CoA => Decanoyl-CoA. Decanoyl-CoA + NADP+ <=> trans-Dec-2-enoyl-CoA + NADPH + H+ (R04753, EC 1.3.1.38). Catalysed by mitochondrial enoyl-[acyl-carrier protein] reductase / trans-2-enoyl-CoA reductase: MECR.
(17) Decanoyl-CoA + Acetyl-CoA <=> 3-Oxododecanoyl-CoA. Reaction R04742 (ACAA2, HADHB, ACAA1), as in step 12 of reaction sequence 2.
(18) 3-Oxododecanoyl-CoA <=> (S)-3-Hydroxydodecanoyl-CoA. Reaction R04741 (HADH, EHHADH, HADHA), as in step 11 of reaction sequence 2.
(19) (S)-3-Hydroxydodecanoyl-CoA <=> 2-trans-Dodecenoyl-CoA. Reaction R04170 (ECHS1, EHHADH, HADHA), as in step 10 of reaction sequence 2.
(20) 2-trans-Dodecenoyl-CoA => Lauroyl-CoA. Lauroyl-CoA + NADP+ <=> 2-trans-Dodecenoyl-CoA + NADPH + H+ (R03856, EC 1.3.1.38). Catalysed by mitochondrial enoyl-[acyl-carrier protein] reductase / trans-2-enoyl-CoA reductase: MECR.
(21) Lauroyl-CoA + Acetyl-CoA <=> 3-Oxotetradecanoyl-CoA. Reaction R03858 (ACAA2, HADHB, ACAA1), as in step 8 of reaction sequence 2.
(22) 3-Oxotetradecanoyl-CoA <=> (S)-3-Hydroxytetradecanoyl-CoA. Reaction R04739 (HADH, EHHADH, HADHA), as in step 7 of reaction sequence 2.
(23) (S)-3-Hydroxytetradecanoyl-CoA <=> trans-Tetradec-2-enoyl-CoA. Reaction R04740 (ECHS1, EHHADH, HADHA), as in step 6 of reaction sequence 2.
(24) trans-Tetradec-2-enoyl-CoA => Tetradecanoyl-CoA. Tetradecanoyl-CoA + NADP+ <=> trans-Tetradec-2-enoyl-CoA + NADPH + H+ (R03989, EC 1.3.1.38). Catalysed by mitochondrial enoyl-[acyl-carrier protein] reductase / trans-2-enoyl-CoA reductase: MECR.
(25) Tetradecanoyl-CoA + Acetyl-CoA <=> 3-Oxopalmitoyl-CoA. Reaction R03991 (ACAA2, HADHB, ACAA1), as in step 4 of reaction sequence 2.
(26) 3-Oxopalmitoyl-CoA <=> (S)-3-Hydroxyhexadecanoyl-CoA. Reaction R04737 (HADH, EHHADH, HADHA), as in step 3 of reaction sequence 2.
(27) (S)-3-Hydroxyhexadecanoyl-CoA <=> trans-Hexadec-2-enoyl-CoA. Reaction R04738 (ECHS1, EHHADH, HADHA), as in step 2 of reaction sequence 2.
(28) trans-Hexadec-2-enoyl-CoA => Palmitoyl-CoA. Palmitoyl-CoA + NADP+ <=> trans-Hexadec-2-enoyl-CoA + NADPH + H+ (R01278, EC 1.3.1.38). Catalysed by mitochondrial enoyl-[acyl-carrier protein] reductase / trans-2-enoyl-CoA reductase: MECR.

Reaction sequence 4
(1) (6Z,9Z,12Z,15Z,18Z,21Z)-Tetracosahexaenoyl-CoA => (2E,6Z,9Z,12Z,15Z,18Z,21Z)-Tetracosaheptaenoyl-CoA. (6Z,9Z,12Z,15Z,18Z,21Z)-Tetracosahexaenoyl-CoA + Oxygen <=> (2E,6Z,9Z,12Z,15Z,18Z,21Z)-Tetracosaheptaenoyl-CoA + Hydrogen peroxide (R07934, EC 1.3.3.6). Catalysed by acyl-CoA oxidase: ACOX3, ACOX1.
(2) (2E,6Z,9Z,12Z,15Z,18Z,21Z)-Tetracosaheptaenoyl-CoA => (3R,6Z,9Z,12Z,15Z,18Z,21Z)-3-Hydroxytetracosahexaenoyl-CoA. (3R,6Z,9Z,12Z,15Z,18Z,21Z)-3-Hydroxytetracosahexaenoyl-CoA <=> (2E,6Z,9Z,12Z,15Z,18Z,21Z)-Tetracosaheptaenoyl-CoA + H2O (R07935, EC 4.2.1.119). Catalysed by (3R)-3-hydroxyacyl-CoA dehydrogenase / 3a,7a,12a-trihydroxy-5b-cholest-24-enoyl-CoA hydratase / enoyl-CoA hydratase 2: HSD17B4 (105527387).
(3) (3R,6Z,9Z,12Z,15Z,18Z,21Z)-3-Hydroxytetracosahexaenoyl-CoA => (6Z,9Z,12Z,15Z,18Z,21Z)-3-Oxotetracosahexaenoyl-CoA. (3R,6Z,9Z,12Z,15Z,18Z,21Z)-3-Hydroxytetracosahexaenoyl-CoA + NAD+ <=> (6Z,9Z,12Z,15Z,18Z,21Z)-3-Oxotetracosahexaenoyl-CoA + NADH + H+ (R07936, EC 1.1.1.-). Catalysed by (3R)-3-hydroxyacyl-CoA dehydrogenase / 3a,7a,12a-trihydroxy-5b-cholest-24-enoyl-CoA hydratase / enoyl-CoA hydratase 2: HSD17B4.
(4) (6Z,9Z,12Z,15Z,18Z,21Z)-3-Oxotetracosahexaenoyl-CoA => (4Z,7Z,10Z,13Z,16Z,19Z)-Docosahexaenoyl-CoA. (4Z,7Z,10Z,13Z,16Z,19Z)-Docosahexaenoyl-CoA + Acetyl-CoA <=> CoA + (6Z,9Z,12Z,15Z,18Z,21Z)-3-Oxotetracosahexaenoyl-CoA (R07937, EC 2.3.1.16, 2.3.1.176). Catalysed by acetyl-CoA acyltransferase 1: ACAA1; sterol carrier protein 2: SCP2 (105500680).
(5) New starting compound: (6Z,9Z,12Z,15Z,18Z)-Tetracosapentaenoyl-CoA => (2E,6Z,9Z,12Z,15Z,18Z)-Tetracosahexaenoyl-CoA. (6Z,9Z,12Z,15Z,18Z)-Tetracosapentaenoyl-CoA + Oxygen <=> (2E,6Z,9Z,12Z,15Z,18Z)-Tetracosahexaenoyl-CoA + Hydrogen peroxide (R07950, EC 1.3.3.6). Catalysed by acyl-CoA oxidase: ACOX3, ACOX1.
(6) (2E,6Z,9Z,12Z,15Z,18Z)-Tetracosahexaenoyl-CoA => (3R,6Z,9Z,12Z,15Z,18Z)-3-Hydroxytetracosapentaenoyl-CoA. (3R,6Z,9Z,12Z,15Z,18Z)-3-Hydroxytetracosapentaenoyl-CoA <=> (2E,6Z,9Z,12Z,15Z,18Z)-Tetracosahexaenoyl-CoA + H2O (R07951, EC 4.2.1.119). Catalysed by (3R)-3-hydroxyacyl-CoA dehydrogenase / 3a,7a,12a-trihydroxy-5b-cholest-24-enoyl-CoA hydratase / enoyl-CoA hydratase 2: HSD17B4.
(7) (3R,6Z,9Z,12Z,15Z,18Z)-3-Hydroxytetracosapentaenoyl-CoA => (6Z,9Z,12Z,15Z,18Z)-3-Oxotetracosapentaenoyl-CoA. (3R,6Z,9Z,12Z,15Z,18Z)-3-Hydroxytetracosapentaenoyl-CoA + NAD+ <=> (6Z,9Z,12Z,15Z,18Z)-3-Oxotetracosapentaenoyl-CoA + NADH + H+ (R07952, EC 1.1.1.-). Catalysed by (3R)-3-hydroxyacyl-CoA dehydrogenase / 3a,7a,12a-trihydroxy-5b-cholest-24-enoyl-CoA hydratase / enoyl-CoA hydratase 2: HSD17B4.
(8) (6Z,9Z,12Z,15Z,18Z)-3-Oxotetracosapentaenoyl-CoA => (4Z,7Z,10Z,13Z,16Z)-Docosapentaenoyl-CoA. (4Z,7Z,10Z,13Z,16Z)-Docosapentaenoyl-CoA + Acetyl-CoA <=> CoA + (6Z,9Z,12Z,15Z,18Z)-3-Oxotetracosapentaenoyl-CoA (R07953, EC 2.3.1.16, 2.3.1.176). Catalysed by acetyl-CoA acyltransferase 1: ACAA1; sterol carrier protein 2: SCP2.

Reaction sequence 5
(1) Acetyl-CoA => Malonyl-CoA. ATP + Acetyl-CoA + HCO3- <=> ADP + Orthophosphate + Malonyl-CoA (R00742, EC 6.4.1.2). Catalysed by acetyl-CoA carboxylase / biotin carboxylase 1: ACACA (105520050).
(2) Malonyl-CoA => Malonyl-[acyl-carrier protein]. Malonyl-CoA + Acyl-carrier protein <=> CoA + Malonyl-[acyl-carrier protein] (R01626, EC 2.3.1.39, 2.3.1.85). Catalysed by [acyl-carrier-protein] S-malonyltransferase: MCAT (105514036); fatty acid synthase, animal type: FASN.
(3) From the substrate of step 1: Acetyl-CoA => Acetyl-[acyl-carrier protein]. Acetyl-CoA + Acyl-carrier protein <=> CoA + Acetyl-[acyl-carrier protein] (R01624, EC 2.3.1.85). Catalysed by fatty acid synthase, animal type: FASN.
(4) Acetyl-[acyl-carrier protein] + Malonyl-[acyl-carrier protein] => Acetoacetyl-[acp]. Reaction R04355 (FASN, OXSM), as in step 1 of reaction sequence 1.

Further reactions
- Hexadecanoic acid => Palmitoyl-CoA. ATP + Hexadecanoic acid + CoA <=> AMP + Palmitoyl-CoA + Diphosphate (R01280, EC 6.2.1.3). Catalysed by long-chain-fatty-acid---CoA ligase: ACSL5 (105501800), ACSL6 (105518177), ACSL4 (105518622), ACSL3 (105518788), ACSL1 (105524340); long-chain-fatty-acid---CoA ligase: ACSBG1 (105509253), ACSBG2 (105512877).
- Hexadecanoyl-[acp] => Hexadecanoic acid. Hexadecanoyl-[acp] + H2O <=> Acyl-carrier protein + Hexadecanoic acid (R01706, EC 2.3.1.85). Catalysed by fatty acid synthase, animal type: FASN.
- Hexadecanoyl-[acp] => 3-Oxostearoyl-[acp]. Hexadecanoyl-[acp] + Malonyl-[acyl-carrier protein] <=> 3-Oxostearoyl-[acp] + Acyl-carrier protein + CO2 (R07762, EC 2.3.1.179, 2.3.1.199). Catalysed by 3-oxoacyl-[acyl-carrier-protein] synthase II: OXSM; elongation of very long chain fatty acids protein 6: ELOVL6 (105514421).
- Palmitoyl-CoA => Hexadecanoic acid. Palmitoyl-CoA + H2O <=> CoA + Hexadecanoic acid (R01274, EC 3.1.2.22). Catalysed by palmitoyl-protein thioesterase: PPT2 (105513774), PPT1 (105521159).
- Palmitoyl-CoA => 3-Oxostearoyl-CoA. Malonyl-CoA + Palmitoyl-CoA <=> 3-Oxostearoyl-CoA + CoA + CO2 (R07758, EC 2.3.1.199). Catalysed by elongation of very long chain fatty acids protein 6: ELOVL6.
- 3-Oxostearoyl-CoA => 3-Hydroxyoctadecanoyl-CoA. 3-Oxostearoyl-CoA + NADPH + H+ <=> 3-Hydroxyoctadecanoyl-CoA + NADP+ (R07759, EC 1.1.1.330). Catalysed by 17beta-estradiol 17-dehydrogenase / very-long-chain 3-oxoacyl-CoA reductase: HSD17B12 (105527081).
- 3-Hydroxyoctadecanoyl-CoA => (2E)-Octadecenoyl-CoA. 3-Hydroxyoctadecanoyl-CoA <=> (2E)-Octadecenoyl-CoA + H2O (R07760, EC 4.2.1.134). Catalysed by very-long-chain (3R)-3-hydroxyacyl-CoA dehydratase: HACD4 (105503453), HACD3 (105510541), HACD2 (105518040).
- (2E)-Octadecenoyl-CoA => Stearoyl-CoA. (2E)-Octadecenoyl-CoA + NADPH + H+ <=> Stearoyl-CoA + NADP+ (R07761, EC 1.3.1.93). Catalysed by very-long-chain enoyl-CoA reductase: TECR (105519751).
- Links Stearoyl-CoA and Oleoyl-CoA. Stearoyl-CoA + 2 Ferrocytochrome b5 + Oxygen + 2 H+ <=> Oleoyl-CoA + 2 Ferricytochrome b5 + 2 H2O (R02222, EC 1.14.19.1). Catalysed by stearoyl-CoA desaturase (Delta-9 desaturase): SCD (105507142), SCD5 (105511625).
- Linoleoyl-CoA => gamma-Linolenoyl-CoA. Linoleoyl-CoA + 2 Ferrocytochrome b5 + Oxygen + 2 H+ <=> gamma-Linolenoyl-CoA + 2 Ferricytochrome b5 + 2 H2O (R03814, EC 1.14.19.3). Catalysed by acyl-CoA 6-desaturase (Delta-6 desaturase): FADS2 (105512289).
- (9Z,12Z,15Z)-Octadecatrienoyl-CoA => (6Z,9Z,12Z,15Z)-Octadecatetraenoyl-CoA. (9Z,12Z,15Z)-Octadecatrienoyl-CoA + 2 Ferrocytochrome b5 + Oxygen + 2 H+ <=> (6Z,9Z,12Z,15Z)-Octadecatetraenoyl-CoA + 2 Ferricytochrome b5 + 2 H2O (R07933, EC 1.14.19.3). Catalysed by acyl-CoA 6-desaturase (Delta-6 desaturase): FADS2.
- Oleoyl-CoA => (6Z,9Z)-Octadecadienoyl-CoA. Oleoyl-CoA + 2 Ferrocytochrome b5 + Oxygen + 2 H+ <=> (6Z,9Z)-Octadecadienoyl-CoA + 2 Ferricytochrome b5 + 2 H2O (R12167, EC 1.14.19.3). Catalysed by acyl-CoA 6-desaturase (Delta-6 desaturase): FADS2.
- L-Palmitoylcarnitine => Palmitoyl-CoA. Palmitoyl-CoA + L-Carnitine <=> CoA + L-Palmitoylcarnitine (R01923, EC 2.3.1.21). Catalysed by carnitine O-palmitoyltransferase 1, liver isoform: CPT1A (105512062); carnitine O-palmitoyltransferase 2: CPT2 (105500687); carnitine O-palmitoyltransferase 1, muscle isoform: CPT1B (105511975); carnitine O-palmitoyltransferase 1, brain isoform: CPT1C (105514759).
- (9Z,12Z,15Z,18Z,21Z)-Tetracosapentaenoyl-CoA => (6Z,9Z,12Z,15Z,18Z,21Z)-Tetracosahexaenoyl-CoA. (9Z,12Z,15Z,18Z,21Z)-Tetracosapentaenoyl-CoA + 2 Ferrocytochrome b5 + Oxygen + 2 H+ <=> (6Z,9Z,12Z,15Z,18Z,21Z)-Tetracosahexaenoyl-CoA + 2 Ferricytochrome b5 + 2 H2O (R11110, EC 1.14.19.3). Catalysed by acyl-CoA 6-desaturase (Delta-6 desaturase): FADS2.
- (9Z,12Z,15Z,18Z)-Tetracosatetraenoyl-CoA => (6Z,9Z,12Z,15Z,18Z)-Tetracosapentaenoyl-CoA. (9Z,12Z,15Z,18Z)-Tetracosatetraenoyl-CoA + 2 Ferrocytochrome b5 + Oxygen + 2 H+ <=> (6Z,9Z,12Z,15Z,18Z)-Tetracosapentaenoyl-CoA + 2 Ferricytochrome b5 + 2 H2O (R11111, EC 1.14.19.3). Catalysed by acyl-CoA 6-desaturase (Delta-6 desaturase): FADS2.
- Icosenoyl-CoA => (8Z,11Z)-Icosadienoyl-CoA. Icosenoyl-CoA + 2 Ferrocytochrome b5 + Oxygen + 2 H+ <=> (8Z,11Z)-Icosadienoyl-CoA + 2 Ferricytochrome b5 + 2 H2O (R12168, EC 1.14.19.3). Catalysed by acyl-CoA 6-desaturase (Delta-6 desaturase): FADS2.
- (8Z,11Z)-Icosadienoyl-CoA => (5Z,8Z,11Z)-Icosatrienoyl-CoA. (8Z,11Z)-Icosadienoyl-CoA + 2 Ferrocytochrome b5 + Oxygen + 2 H+ <=> (5Z,8Z,11Z)-Icosatrienoyl-CoA + 2 Ferricytochrome b5 + 2 H2O (R12169, EC 1.14.19.44). Catalysed by acyl-CoA (8-3)-desaturase (Delta-5 desaturase): FADS1 (105512288).
- (11Z,14Z,17Z)-Icosatrienoyl-CoA => (8Z,11Z,14Z,17Z)-Icosatetraenoyl-CoA. (11Z,14Z,17Z)-Icosatrienoyl-CoA + 2 Ferrocytochrome b5 + Oxygen + 2 H+ <=> (8Z,11Z,14Z,17Z)-Icosatetraenoyl-CoA + 2 Ferricytochrome b5 + 2 H2O (R12170, EC 1.14.19.3). Catalysed by acyl-CoA 6-desaturase (Delta-6 desaturase): FADS2.
- (8Z,11Z,14Z,17Z)-Icosatetraenoyl-CoA => (5Z,8Z,11Z,14Z,17Z)-Icosapentaenoyl-CoA. (8Z,11Z,14Z,17Z)-Icosatetraenoyl-CoA + 2 Ferrocytochrome b5 + Oxygen + 2 H+ <=> (5Z,8Z,11Z,14Z,17Z)-Icosapentaenoyl-CoA + 2 Ferricytochrome b5 + 2 H2O (R11060, EC 1.14.19.44). Catalysed by acyl-CoA (8-3)-desaturase (Delta-5 desaturase): FADS1.
- (11Z,14Z)-Icosadienoyl-CoA => 8,11,14-Eicosatrienoyl-CoA. (11Z,14Z)-Icosadienoyl-CoA + 2 Ferrocytochrome b5 + Oxygen + 2 H+ <=> 8,11,14-Eicosatrienoyl-CoA + 2 Ferricytochrome b5 + 2 H2O (R12171, EC 1.14.19.3). Catalysed by acyl-CoA 6-desaturase (Delta-6 desaturase): FADS2.
- 8,11,14-Eicosatrienoyl-CoA => Arachidonyl-CoA. 8,11,14-Eicosatrienoyl-CoA + 2 Ferrocytochrome b5 + Oxygen + 2 H+ <=> Arachidonyl-CoA + 2 Ferricytochrome b5 + 2 H2O (R11059, EC 1.14.19.44). Catalysed by acyl-CoA (8-3)-desaturase (Delta-5 desaturase): FADS1.
- Malonate => Malonyl-CoA. ATP + Malonate + CoA <=> AMP + Diphosphate + Malonyl-CoA (R12300, EC 6.2.1.76, 6.2.1.-). Catalysed by malonyl-CoA/methylmalonyl-CoA synthetase: ACSF3 (105501876).

Other genes on the map
- ELOVL2 (105526809): elongation of very long chain fatty acids protein 2 [K10205; EC 2.3.1.199]
- ELOVL5 (105524811): elongation of very long chain fatty acids protein 5 isoform X1 [K10244; EC 2.3.1.199]
- ELOVL1 (105514215): elongation of very long chain fatty acids protein 1 isoform X1 [K10247; EC 2.3.1.199]
- ELOVL3 (105507108): elongation of very long chain fatty acids protein 3 [K10248; EC 2.3.1.199]
- ELOVL4 (105517657): elongation of very long chain fatty acids protein 4 [K10249; EC 2.3.1.199]
- ELOVL7 (105519026): elongation of very long chain fatty acids protein 7 isoform X1 [K10250; EC 2.3.1.199]
- HSD17B8 (105514238): estradiol 17-beta-dehydrogenase 8 [K13370; EC 1.1.1.62, 1.1.1.239]

This pathway is Fatty acid metabolism - Colobus angolensis palliatus (Angola colobus).
KEGG pathway cang01212

Modules complete in this genome
- beta-Oxidation, acyl-CoA synthesis (M00086)
- Fatty acid elongation in endoplasmic reticulum (M00415)
- Fatty acid biosynthesis, initiation (M00082)
- Fatty acid biosynthesis, elongation (M00083)
- Fatty acid elongation in mitochondria (M00085)
- beta-Oxidation (M00087)
- beta-Oxidation, peroxisome, VLCFA (M00861)
- Fatty acid biosynthesis in mitochondria, animals (M00873)

Related pathways
- Citrate cycle (TCA cycle)
